A KEGG organism pathway
Organism: Brucella melitensis ATCC 23457 (Prokaryotes > Bacteria > Alphaproteobacteria > Brucella)
Projected from a reference pathway through KEGG orthologs, so not all of it need apply to this organism.

## Reactions
* 2-Oxo-2,3-dihydrofuran-5-acetate => 3-Oxoadipate. 2-Oxo-2,3-dihydrofuran-5-acetate + H2O <=> 3-Oxoadipate (R02991, EC 3.1.1.24). Catalysed by 3-oxoadipate enol-lactonase: pcaD (BMEA_B0616).
* Cyclohexane-1-carboxylate => trans-4-Hydroxycyclohexanecarboxylate. Cyclohexane-1-carboxylate + 2 Reduced ferredoxin + Oxygen + 2 H+ <=> trans-4-Hydroxycyclohexanecarboxylate + 2 Oxidized ferredoxin + H2O (R13327, EC 1.14.15.40). Catalysed by ferredoxin, 2Fe-2S: BMEA_A1066.
* Catechol => 2-Hydroxymuconate semialdehyde. Catechol + Oxygen <=> 2-Hydroxymuconate semialdehyde (R00816, EC 1.13.11.2). Catalysed by catechol 2,3-dioxygenase: BMEA_A0886.
* 3-Oxoadipate => 3-Oxoadipyl-CoA. Succinyl-CoA + 3-Oxoadipate <=> Succinate + 3-Oxoadipyl-CoA (R02990, EC 2.8.3.6). Catalysed by 3-oxoadipate CoA-transferase, alpha subunit: BMEA_B0611; 3-oxoadipate CoA-transferase, beta subunit: BMEA_B0610.
* 3-Oxoadipyl-CoA => Succinyl-CoA + Acetyl-CoA. Succinyl-CoA + Acetyl-CoA <=> CoA + 3-Oxoadipyl-CoA (R00829, EC 2.3.1.174). Catalysed by 3-oxoadipyl-CoA thiolase: pcaF (BMEA_B0609).
* 3,4-Dihydroxybenzoate => 3-Carboxy-cis,cis-muconate. 3,4-Dihydroxybenzoate + Oxygen <=> 3-Carboxy-cis,cis-muconate (R01631, EC 1.13.11.3). Catalysed by protocatechuate 3,4-dioxygenase, alpha subunit: pcaG (BMEA_B0619).
* 3-Carboxy-cis,cis-muconate => 2-Carboxy-2,5-dihydro-5-oxofuran-2-acetate. 2-Carboxy-2,5-dihydro-5-oxofuran-2-acetate <=> 3-Carboxy-cis,cis-muconate (R03307, EC 5.5.1.2). Catalysed by 3-carboxy-cis,cis-muconate cycloisomerase: pcaB (BMEA_B0620).
* 2-Carboxy-2,5-dihydro-5-oxofuran-2-acetate <=> 2-Oxo-2,3-dihydrofuran-5-acetate. 2-Carboxy-2,5-dihydro-5-oxofuran-2-acetate <=> 2-Oxo-2,3-dihydrofuran-5-acetate + CO2 (R03470, EC 4.1.1.44). Catalysed by 4-carboxymuconolactone decarboxylase: pcaC (BMEA_B0617).
* 4-Hydroxybenzoate <=> 3,4-Dihydroxybenzoate. 4-Hydroxybenzoate + Oxygen + NADPH + H+ <=> 3,4-Dihydroxybenzoate + NADP+ + H2O (R01298, EC 1.14.13.2). Catalysed by p-hydroxybenzoate 3-monooxygenase: pobA (BMEA_B0614).
* 3-Hydroxypimeloyl-CoA => 3-Oxopimeloyl-CoA. 3-Hydroxypimeloyl-CoA + NAD+ <=> 3-Oxopimeloyl-CoA + NADH + H+ (R05305, EC 1.1.1.35). Catalysed by 3-hydroxyacyl-CoA dehydrogenase / enoyl-CoA hydratase / 3-hydroxybutyryl-CoA epimerase: BMEA_B0772.
* Glutaryl-CoA => Crotonoyl-CoA. Glutaryl-CoA + Electron-transferring flavoprotein <=> Crotonoyl-CoA + Reduced electron-transferring flavoprotein + CO2 (R02488, EC 1.3.8.6). Catalysed by glutaryl-CoA dehydrogenase: BMEA_A1130.
* Crotonoyl-CoA => (S)-3-Hydroxybutanoyl-CoA. (S)-3-Hydroxybutanoyl-CoA <=> Crotonoyl-CoA + H2O (R03026, EC 4.2.1.17). Catalysed by enoyl-CoA hydratase: BMEA_A2245, BMEA_B0222, BMEA_B1089; 3-hydroxyacyl-CoA dehydrogenase / enoyl-CoA hydratase / 3-hydroxybutyryl-CoA epimerase: BMEA_B0772.
* (S)-3-Hydroxybutanoyl-CoA => Acetoacetyl-CoA. (S)-3-Hydroxybutanoyl-CoA + NADP+ <=> Acetoacetyl-CoA + NADPH + H+ (R01976, EC 1.1.1.157). Catalysed by 3-hydroxybutyryl-CoA dehydrogenase: BMEA_A2026, BMEA_B1090.
* Acetoacetyl-CoA => Acetyl-CoA. 2 Acetyl-CoA <=> CoA + Acetoacetyl-CoA (R00238, EC 2.3.1.9). Catalysed by acetyl-CoA C-acetyltransferase: BMEA_A1822, BMEA_B0427, BMEA_B0773.
* 3-Sulfocatechol => 2-Hydroxymuconate. 3-Sulfocatechol + Oxygen + H2O <=> 2-Hydroxymuconate + Sulfite (R07795, EC 1.13.11.2). Catalysed by catechol 2,3-dioxygenase: BMEA_A0886.

The pathway described above: Benzoate degradation - Brucella melitensis ATCC 23457
KEGG pathway bmi00362
Class: Metabolism > Xenobiotics biodegradation and metabolism
